PWY-8086-GS in an organism or community that the file does not name
Subsystem of GCA_029023785.1 (dienerlab/2026_strain_course), a genome-scale metabolic model of an organism or community that the file does not name. It holds 4 reactions and 5 genes.

1. (S)-Lactate:NAD+ oxidoreductase, EC 1.1.1.27
   NAD + L-Lactate <-> H+ + Pyruvate + NADH  (cytosol)
   Genes: CP118955_1_1279 or CP118955_1_2227
   KEGG R00703; MetaNetX MNXR101040

2. Pyruvate:carbon-dioxide ligase (ADP-forming), EC 6.4.1.1
   Pyruvate + ATP + H2CO3 -> Phosphate + H+ + ADP + Oxaloacetate  (cytosol)
   Genes: CP118955_1_1426
   KEGG R00344; MetaNetX MNXR102391

3. 3-Mercaptolactate:NAD+ oxidoreductase, EC 1.1.1.27
   NAD + 3-Mercaptolactate <-> H+ + NADH + Mercaptopyruvate  (cytosol)
   Genes: CP118955_1_1279 or CP118955_1_2227
   KEGG R03104; MetaNetX MNXR107949

4. methylmalonyl-CoA carboxy-lyase, EC 4.1.1.9
   H+ + L-methylmalonyl-CoA -> CO2 + Propionyl-CoA  (cytosol)
   Genes: CP118955_1_1674 or CP118955_1_292